Pathway: Glyoxylate and dicarboxylate metabolism - Escherichia coli O157:H7 EC4115 (EHEC)
KEGG pathway ecf00630
Organism: Escherichia coli O157:H7 EC4115 (EHEC) (Prokaryotes > Bacteria > Enterobacteria > Escherichia)
The steps and any description are KEGG's general ones. This genome's genes are matched to them by orthology.
Class: Metabolism > Carbohydrate metabolism

Glyoxylate cycle (module M00012, complete in this genome):
(1) Acetyl-CoA + Oxaloacetate <=> Citrate. Citrate + CoA <=> Acetyl-CoA + H2O + Oxaloacetate (R00351, EC 2.3.3.1, 2.3.3.5). Catalysed by citrate synthase: gltA (ECH74115_0810); 2-methylcitrate synthase: prpC (ECH74115_0404).
(2) Citrate <=> cis-Aconitate. Citrate <=> cis-Aconitate + H2O (R01325, EC 4.2.1.3). Catalysed by aconitate hydratase 2 / 2-methylisocitrate dehydratase: acnB (ECH74115_0125); aconitate hydratase A / 2-methylisocitrate dehydratase: acnA (ECH74115_1910).
(3) cis-Aconitate <=> Isocitrate. Isocitrate <=> cis-Aconitate + H2O (R01900, EC 4.2.1.3). Catalysed by aconitate hydratase 2 / 2-methylisocitrate dehydratase: acnB; aconitate hydratase A / 2-methylisocitrate dehydratase: acnA.
(4) Isocitrate => Glyoxylate. Isocitrate <=> Succinate + Glyoxylate (R00479, EC 4.1.3.1). Catalysed by isocitrate/methylisocitrate lyase: aceA (ECH74115_5485).
(5) Acetyl-CoA + Glyoxylate <=> (S)-Malate. (S)-Malate + CoA <=> Acetyl-CoA + H2O + Glyoxylate (R00472, EC 2.3.3.9). Catalysed by malate synthase: aceB (ECH74115_5484).
(6) (S)-Malate <=> Oxaloacetate. (S)-Malate + NAD+ <=> Oxaloacetate + NADH + H+ (R00342, EC 1.1.1.37). Catalysed by malate dehydrogenase: mdh (ECH74115_4553).

Further reactions:
* Acetyl-CoA => Acetoacetyl-CoA. 2 Acetyl-CoA <=> CoA + Acetoacetyl-CoA (R00238, EC 2.3.1.9). Catalysed by acetyl-CoA C-acetyltransferase: ECH74115_4113.
* (R)-Methylmalonyl-CoA <=> Succinyl-CoA (R00833, EC 5.4.99.2). Catalysed by methylmalonyl-CoA mutase: scpA (ECH74115_4213).
* 2-Phosphoglycolate => Glycolate. 2-Phosphoglycolate + H2O <=> Glycolate + Orthophosphate (R01334, EC 3.1.3.18). Catalysed by phosphoglycolate phosphatase: gph (ECH74115_4689).
* Hydrogen peroxide => Oxygen. 2 Hydrogen peroxide <=> Oxygen + 2 H2O (R00009, EC 1.11.1.6). Catalysed by catalase: katE (ECH74115_2450).
* Glycine => L-Serine. 5,10-Methylenetetrahydrofolate + Glycine + H2O <=> Tetrahydrofolate + L-Serine (R00945, EC 2.1.2.1). Catalysed by glycine hydroxymethyltransferase: glyA (ECH74115_3784).
* Hydroxypyruvate => D-Glycerate. D-Glycerate + NAD+ <=> Hydroxypyruvate + NADH + H+ (R01388, EC 1.1.1.81). Catalysed by glyoxylate/hydroxypyruvate/2-ketogluconate reductase: tkrA (ECH74115_4929); glyoxylate/hydroxypyruvate reductase: ECH74115_1411.
* Hydroxypyruvate => D-Glycerate. D-Glycerate + NADP+ <=> Hydroxypyruvate + NADPH + H+ (R01392, EC 1.1.1.79, 1.1.1.81). Catalysed by glyoxylate/hydroxypyruvate/2-ketogluconate reductase: tkrA; glyoxylate/hydroxypyruvate reductase: ECH74115_1411.
* Glycine => Ammonia. Glycine + Tetrahydrofolate + NAD+ <=> 5,10-Methylenetetrahydrofolate + Ammonia + CO2 + NADH + H+ (R01221, EC 1.4.1.27). Catalysed by glycine cleavage system P protein (glycine dehydrogenase): gcvP (ECH74115_4194); dihydrolipoyl dehydrogenase: lpdA (ECH74115_0123); glycine cleavage system T protein (aminomethyltransferase): gcvT (ECH74115_4196); glycine cleavage system H protein: gcvH (ECH74115_4195).
* L-Glutamate => L-threo-3-Methylaspartate. L-threo-3-Methylaspartate <=> L-Glutamate (R00262, EC 5.4.99.1). Catalysed by methylaspartate mutase sigma subunit: mamA (ECH74115_0832); methylaspartate mutase epsilon subunit: mutE (ECH74115_0830).
* L-threo-3-Methylaspartate => Mesaconate. L-threo-3-Methylaspartate <=> Mesaconate + Ammonia (R03696, EC 4.3.1.2). Catalysed by methylaspartate ammonia-lyase: ECH74115_0829.
* Glyoxylate => 2-Hydroxy-3-oxopropanoate. 2 Glyoxylate <=> 2-Hydroxy-3-oxopropanoate + CO2 (R00013, EC 4.1.1.47). Catalysed by tartronate-semialdehyde synthase: gcl (ECH74115_0608).
* Formate <=> CO2. Formate + NAD+ <=> H+ + CO2 + NADH (R00519, EC 1.17.1.9). Catalysed by formate dehydrogenase iron-sulfur subunit: fdoH (ECH74115_5343); formate dehydrogenase subunit gamma: fdoI (ECH74115_5342).
* Oxalyl-CoA => Formyl-CoA. Oxalyl-CoA <=> Formyl-CoA + CO2 (R01908, EC 4.1.1.8). Catalysed by oxalyl-CoA decarboxylase: oxc (ECH74115_3605).
* Formyl-CoA => Oxalyl-CoA + Formate. Formyl-CoA + Oxalate <=> Formate + Oxalyl-CoA (R07290, EC 2.8.3.16). Catalysed by formyl-CoA transferase: frc (ECH74115_3606).
* Glycolaldehyde <=> Glycolate. Glycolaldehyde + NAD+ + H2O <=> Glycolate + NADH + H+ (R01333, EC 1.2.1.21). Catalysed by lactaldehyde dehydrogenase / glycolaldehyde dehydrogenase: aldA (ECH74115_2021).
* Glycolate <=> Glyoxylate. Glycolate + NADP+ <=> Glyoxylate + NADPH + H+ (R00465, EC 1.1.1.79). Catalysed by glyoxylate/hydroxypyruvate/2-ketogluconate reductase: tkrA; glyoxylate/hydroxypyruvate reductase: ECH74115_1411.
* L-Glutamate => L-Glutamine. ATP + L-Glutamate + Ammonia <=> ADP + Orthophosphate + L-Glutamine (R00253, EC 6.3.1.2). Catalysed by glutamine synthetase: glnA (ECH74115_5316).
* Hydroxypyruvate <=> 2-Hydroxy-3-oxopropanoate (R01394, EC 5.3.1.22). Catalysed by hydroxypyruvate isomerase: hyi (ECH74115_0609).
* D-Glycerate <=> 2-Hydroxy-3-oxopropanoate. D-Glycerate + NAD+ <=> 2-Hydroxy-3-oxopropanoate + NADH + H+ (R01745, EC 1.1.1.60). Catalysed by 2-hydroxy-3-oxopropionate reductase: ECH74115_0610, garR (ECH74115_4437).
* D-Glycerate <=> 2-Hydroxy-3-oxopropanoate. D-Glycerate + NADP+ <=> 2-Hydroxy-3-oxopropanoate + NADPH + H+ (R01747, EC 1.1.1.60). Catalysed by 2-hydroxy-3-oxopropionate reductase: ECH74115_0610, garR.
* D-Glycerate => 2-Phospho-D-glycerate. D-Glycerate + ATP <=> 2-Phospho-D-glycerate + ADP (R08572, EC 2.7.1.165). Catalysed by glycerate 2-kinase: garK (ECH74115_4436), ECH74115_0615.
* Acetate => Acetyl-CoA. ATP + Acetate + CoA <=> AMP + Diphosphate + Acetyl-CoA (R00235, EC 6.2.1.1). Catalysed by acetyl-CoA synthetase: acsA (ECH74115_5574).
* (R,R)-Tartaric acid <=> Oxaloacetate. (R,R)-Tartaric acid <=> Oxaloacetate + H2O (R00339, EC 4.2.1.32). Catalysed by L(+)-tartrate dehydratase alpha subunit: ddtA (ECH74115_4373); L(+)-tartrate dehydratase beta subunit: ttdB (ECH74115_4374).
* 4-Hydroxy-2-oxoglutarate <=> Pyruvate + Glyoxylate (R00470, EC 4.1.3.42). Catalysed by 2-dehydro-3-deoxyphosphogluconate aldolase / (4S)-4-hydroxy-2-oxoglutarate aldolase: eda (ECH74115_2585).
* N-Formylderivatives => Formate. 10-Formyltetrahydrofolate + H2O <=> Formate + Tetrahydrofolate (R00944, EC 3.5.1.10). Catalysed by formyltetrahydrofolate deformylase: purU (ECH74115_1717).
* Ethylene glycol <=> Glycolaldehyde. Ethylene glycol + NAD+ <=> Glycolaldehyde + NADH + H+ (R01781, EC 1.1.1.77). Catalysed by lactaldehyde reductase: fucO (ECH74115_4063).
* meso-Tartaric acid <=> 2-Hydroxy-3-oxosuccinate. meso-Tartaric acid + NAD+ <=> 2-Hydroxy-3-oxosuccinate + NADH + H+ (R02545, EC 1.1.1.93). Catalysed by tartrate dehydrogenase/decarboxylase / D-malate dehydrogenase: ttuC (ECH74115_2526).
* (R,R)-Tartaric acid <=> 2-Hydroxy-3-oxosuccinate. (R,R)-Tartaric acid + NAD+ <=> 2-Hydroxy-3-oxosuccinate + NADH + H+ (R06180, EC 1.1.1.93). Catalysed by tartrate dehydrogenase/decarboxylase / D-malate dehydrogenase: ttuC.

Modules complete in this genome:
* Glyoxylate cycle (M00012)
* Glycine cleavage system (M00621)
